Path2Models BMID000000141448: Fatty acid biosynthesis
Organism: Staphylococcus aureus subsp. aureus MSHR1132
43 reactions and 14 genes.
The model assigns no subsystems; reactions are grouped by the KEGG pathway of their KEGG reaction, so a group may be only a fragment of its pathway. Arrows are two-way because the pipeline did not curate directions.

1. R07765 (MNXR1839_i), EC 1.3.1.93
   H(+) + NADH(2-) + (2E)-Octadecenoyl-[acp] <-> Octadecanoyl-[acyl-carrier protein] + NAD(+)  (intracellular)
   Genes: fabI [SAMSHR1132_08580] or fabI [SAMSHR1132_p110]

2. Hexadecanoyl-[acyl-carrier protein]:malonyl-CoA C-acyltransferase(decarboxylating, oxoacyl- and enoyl-reducing) (MNXR1835_i), EC 1.3.1.9, 2.3.1.86
   H(+) + NADH(2-) + trans-Hexadec-2-enoyl-[acp] <-> NAD(+) + palmitoyl-[acyl-carrier protein]  (intracellular)
   Genes: fabI [SAMSHR1132_08580] or fabI [SAMSHR1132_p110]

3. R07762 (MNXR36453_i), EC 2.3.1.179, 2.3.1.199, 2.3.1.41
   CO(2) + 3-Oxostearoyl-[acp] + holo-[acyl-carrier protein] <-> carboxyacetyl-[acyl-carrier protein] + palmitoyl-[acyl-carrier protein]  (intracellular)
   Genes: fabF [SAMSHR1132_08320]

4. Hexadecanoyl-[acyl-carrier protein:malonyl-CoA C-acyltransferase(decarboxylating, oxoacyl- and enoyl-reducing and thioester-hydrolysing) (MNXR1836_i), EC 1.3.1.10, 2.3.1.85
   H(+) + trans-Hexadec-2-enoyl-[acp] + NADPH <-> NADP(+) + palmitoyl-[acyl-carrier protein]  (intracellular)
   Genes: fabI [SAMSHR1132_08580] or fabI [SAMSHR1132_p110]

5. R07763 (MNXR192_i), EC 1.1.1.100
   H(+) + 3-Oxostearoyl-[acp] + NADPH <-> 3-Hydroxyoctadecanoyl-[acp] + NADP(+)  (intracellular)
   Genes: fabG [SAMSHR1132_10720] or ymfI [SAMSHR1132_11230]

6. R07764 (MNXR148_i), EC 4.2.1.134
   H2O + (2E)-Octadecenoyl-[acp] <-> 3-Hydroxyoctadecanoyl-[acp]  (intracellular)
   Genes: fabZ [SAMSHR1132_19220]

7. (3R)-3-Hydroxypalmitoyl-[acyl-carrier-protein]:NADP+ oxidoreductase (MNXR190_i), EC 1.1.1.100, 2.3.1.85, 2.3.1.86
   H(+) + 3-oxopalmitoyl-[acyl-carrier protein] + NADPH <-> (3R)-3-Hydroxypalmitoyl-[acyl-carrier protein] + NADP(+)  (intracellular)
   Genes: fabG [SAMSHR1132_10720] or ymfI [SAMSHR1132_11230]

8. (3R)-3-Hydroxypalmitoyl-[acyl-carrier-protein] hydro-lyase (MNXR146_i), EC 2.3.1.85, 2.3.1.86, 4.2.1.59, 4.2.1.61
   H2O + trans-Hexadec-2-enoyl-[acp] <-> (3R)-3-Hydroxypalmitoyl-[acyl-carrier protein]  (intracellular)
   Genes: fabZ [SAMSHR1132_19220]

9. (3R)-3-Hydroxytetradecanoyl-[acyl-carrier-protein]:NADP+ oxidoreductase (MNXR188_i), EC 1.1.1.100, 2.3.1.85, 2.3.1.86
   H(+) + 3-Oxotetradecanoyl-[acp] + NADPH <-> (3R)-3-Hydroxytetradecanoyl-[acyl-carrier protein] + NADP(+)  (intracellular)
   Genes: fabG [SAMSHR1132_10720] or ymfI [SAMSHR1132_11230]

10. (3R)-3-Hydroxypalmitoyl-[acyl-carrier-protein] hydro-lyase (MNXR144_i), EC 2.3.1.85, 2.3.1.86, 4.2.1.59, 4.2.1.61
   H2O + trans-Tetradec-2-enoyl-[acp] <-> (3R)-3-Hydroxytetradecanoyl-[acyl-carrier protein]  (intracellular)
   Genes: fabZ [SAMSHR1132_19220]

11. (3R)-3-Hydroxydodecanoyl-[acyl-carrier-protein]:NADP+ oxidoreductase (MNXR186_i), EC 1.1.1.100, 2.3.1.85, 2.3.1.86
   H(+) + 3-Oxododecanoyl-[acp] + NADPH <-> (R)-3-Hydroxydodecanoyl-[acp] + NADP(+)  (intracellular)
   Genes: fabG [SAMSHR1132_10720] or ymfI [SAMSHR1132_11230]

12. (3R)-3-Hydroxybutanoyl-[acyl-carrier-protein] hydro-lyase (MNXR142_i), EC 2.3.1.85, 2.3.1.86, 4.2.1.58, 4.2.1.59, 4.2.1.60, 4.2.1.61
   H2O + trans-Dodec-2-enoyl-[acp] <-> (R)-3-Hydroxydodecanoyl-[acp]  (intracellular)
   Genes: fabZ [SAMSHR1132_19220]

13. (3R)-3-Hydroxydecanoyl-[acyl-carrier-protein]:NADP+ oxidoreductase (MNXR185_i), EC 1.1.1.100, 2.3.1.85, 2.3.1.86
   H(+) + 3-Oxodecanoyl-[acp] + NADPH <-> (3R)-3-Hydroxydecanoyl-[acyl-carrier protein] + NADP(+)  (intracellular)
   Genes: fabG [SAMSHR1132_10720] or ymfI [SAMSHR1132_11230]

14. (3R)-3-Hydroxybutanoyl-[acyl-carrier-protein] hydro-lyase (MNXR141_i), EC 2.3.1.85, 2.3.1.86, 4.2.1.58, 4.2.1.59, 4.2.1.60, 4.2.1.61
   H2O + trans-Dec-2-enoyl-[acp] <-> (3R)-3-Hydroxydecanoyl-[acyl-carrier protein]  (intracellular)
   Genes: fabZ [SAMSHR1132_19220]

15. (3R)-3-Hydroxyoctanoyl-[acyl-carrier-protein]:NADP+ oxidoreductase (MNXR196_i), EC 1.1.1.100, 2.3.1.85, 2.3.1.86
   H(+) + 3-Oxooctanoyl-[acp] + NADPH <-> (3R)-3-Hydroxyoctanoyl-[acyl-carrier protein] + NADP(+)  (intracellular)
   Genes: fabG [SAMSHR1132_10720] or ymfI [SAMSHR1132_11230]

16. (3R)-3-Hydroxybutanoyl-[acyl-carrier-protein] hydro-lyase (MNXR152_i), EC 2.3.1.85, 2.3.1.86, 4.2.1.58, 4.2.1.59, 4.2.1.61
   H2O + trans-Oct-2-enoyl-[acp] <-> (3R)-3-Hydroxyoctanoyl-[acyl-carrier protein]  (intracellular)
   Genes: fabZ [SAMSHR1132_19220]

17. (3R)-3-Hydroxyhexanoyl-[acyl-carrier-protein]:NADP+ oxidoreductase (MNXR195_i), EC 1.1.1.100, 2.3.1.85, 2.3.1.86
   H(+) + 3-Oxohexanoyl-[acp] + NADPH <-> (R)-3-Hydroxyhexanoyl-[acp] + NADP(+)  (intracellular)
   Genes: fabG [SAMSHR1132_10720] or ymfI [SAMSHR1132_11230]

18. (3R)-3-Hydroxybutanoyl-[acyl-carrier-protein] hydro-lyase (MNXR151_i), EC 2.3.1.85, 2.3.1.86, 4.2.1.58, 4.2.1.59
   H2O + trans-Hex-2-enoyl-[acp] <-> (R)-3-Hydroxyhexanoyl-[acp]  (intracellular)
   Genes: fabZ [SAMSHR1132_19220]

19. (3R)-3-Hydroxybutanoyl-[acyl-carrier protein]:NADP+ oxidoreductase (MNXR15709_i), EC 1.1.1.100, 2.3.1.85, 2.3.1.86
   H(+) + acetoacetyl-[acyl-carrier protein] + NADPH <-> NADP(+) + (3R)-3-Hydroxybutanoyl-[acyl-carrier protein]  (intracellular)
   Genes: fabG [SAMSHR1132_10720] or ymfI [SAMSHR1132_11230]

20. (3R)-3-Hydroxybutanoyl-[acyl-carrier-protein] hydro-lyase (MNXR7646_i), EC 4.2.1.58, 4.2.1.59
   H2O + But-2-enoyl-[acyl-carrier protein] <-> (3R)-3-Hydroxybutanoyl-[acyl-carrier protein]  (intracellular)
   Genes: fabZ [SAMSHR1132_19220]

21. Tetradecanoyl-[acyl-carrier protein]:malonyl-CoA C-acyltransferase(decarboxylating, oxoacyl- and enoyl-reducing and thioester-hydrolysing) (MNXR1832_i), EC 1.3.1.10, 2.3.1.85
   H(+) + trans-Tetradec-2-enoyl-[acp] + NADPH <-> NADP(+) + myristoyl-[acyl-carrier protein]  (intracellular)
   Genes: fabI [SAMSHR1132_08580] or fabI [SAMSHR1132_p110]

22. Tetradecanoyl-[acyl-carrier protein]:malonyl-[acyl-carrier-protein] C-acyltransferase (decarboxylating) (MNXR36129_i), EC 2.3.1.179, 2.3.1.180, 2.3.1.41, 2.3.1.85, 2.3.1.86
   CO(2) + 3-oxopalmitoyl-[acyl-carrier protein] + holo-[acyl-carrier protein] <-> carboxyacetyl-[acyl-carrier protein] + myristoyl-[acyl-carrier protein]  (intracellular)
   Genes: fabF [SAMSHR1132_08320]

23. Acyl-[acyl-carrier-protein]:malonyl-[acyl-carrier-protein] C-acyltransferase (decarboxylating) (MNXR36022_i), EC 2.3.1.179, 2.3.1.180, 2.3.1.41, 2.3.1.85, 2.3.1.86
   acetyl-[acyl-carrier protein] + carboxyacetyl-[acyl-carrier protein] <-> acetoacetyl-[acyl-carrier protein] + CO(2) + holo-[acyl-carrier protein]  (intracellular)
   Genes: SAMSHR1132_RS04360 [SAMSHR1132_08310] or fabF [SAMSHR1132_08320]

24. acetyl-CoA:[acyl-carrier-protein] S-acetyltransferase (MNXR35617_i), EC 2.3.1.179, 2.3.1.180, 2.3.1.38, 2.3.1.41, 2.3.1.85, 2.3.1.86
   CoA + acetyl-[acyl-carrier protein] <-> acetyl-CoA(4-) + holo-[acyl-carrier protein]  (intracellular)
   Genes: SAMSHR1132_RS04360 [SAMSHR1132_08310]

25. dodecanoyl-[acyl-carrier-protein]:malonyl-[acyl-carrier-protein] C-acyltransferase (decarboxylating) (MNXR54913_i), EC 2.3.1.179, 2.3.1.180, 2.3.1.41, 2.3.1.85, 2.3.1.86
   CO(2) + 3-Oxotetradecanoyl-[acp] + holo-[acyl-carrier protein] <-> carboxyacetyl-[acyl-carrier protein] + a dodecanoyl-[acp]  (intracellular)
   Genes: fabF [SAMSHR1132_08320]

26. Dodecanoyl-[acyl-carrier protein]:malonyl-CoA C-acyltransferase(decarboxylating, oxoacyl- and enoyl-reducing) (MNXR55308_i), EC 1.3.1.9, 2.3.1.86
   H(+) + NADH(2-) + trans-Dodec-2-enoyl-[acp] <-> a dodecanoyl-[acp] + NAD(+)  (intracellular)
   Genes: fabI [SAMSHR1132_08580] or fabI [SAMSHR1132_p110]

27. Dodecanoyl-[acyl-carrier protein]: malonyl-CoA C-acyltransferase(decarboxylating, oxoacyl- and enoyl-reducing and thioester-hydrolysing) (MNXR55309_i), EC 1.3.1.10, 2.3.1.85
   H(+) + trans-Dodec-2-enoyl-[acp] + NADPH <-> NADP(+) + a dodecanoyl-[acp]  (intracellular)
   Genes: fabI [SAMSHR1132_08580] or fabI [SAMSHR1132_p110]

28. Decanoyl-[acyl-carrier protein]:malonyl-CoA C-acyltransferase(decarboxylating, oxoacyl- and enoyl-reducing and thioester-hydrolysing) (MNXR1826_i), EC 1.3.1.10, 2.3.1.85
   H(+) + trans-Dec-2-enoyl-[acp] + NADPH <-> decanoyl-[acyl-carrier protein] + NADP(+)  (intracellular)
   Genes: fabI [SAMSHR1132_08580] or fabI [SAMSHR1132_p110]

29. Decanoyl-[acyl-carrier protein]:malonyl-[acyl-carrier-protein] C-acyltransferase (decarboxylating) (MNXR36128_i), EC 2.3.1.179, 2.3.1.180, 2.3.1.41, 2.3.1.85, 2.3.1.86
   CO(2) + 3-Oxododecanoyl-[acp] + holo-[acyl-carrier protein] <-> decanoyl-[acyl-carrier protein] + carboxyacetyl-[acyl-carrier protein]  (intracellular)
   Genes: fabF [SAMSHR1132_08320]

30. Decanoyl-[acyl-carrier protein]:malonyl-CoA C-acyltransferase(decarboxylating, oxoacyl- and enoyl-reducing) (MNXR1825_i), EC 1.3.1.9, 2.3.1.86
   H(+) + NADH(2-) + trans-Dec-2-enoyl-[acp] <-> decanoyl-[acyl-carrier protein] + NAD(+)  (intracellular)
   Genes: fabI [SAMSHR1132_08580] or fabI [SAMSHR1132_p110]

31. Tetradecanoyl-[acyl-carrier protein]:malonyl-CoA C-acyltransferase(decarboxylating, oxoacyl- and enoyl-reducing) (MNXR1831_i), EC 1.3.1.9, 2.3.1.86
   H(+) + NADH(2-) + trans-Tetradec-2-enoyl-[acp] <-> myristoyl-[acyl-carrier protein] + NAD(+)  (intracellular)
   Genes: fabI [SAMSHR1132_08580] or fabI [SAMSHR1132_p110]

32. Octanoyl-[acyl-carrier protein]:malonyl-CoA C-acyltransferase(decarboxylating, oxoacyl- and enoyl-reducing) (MNXR1847_i), EC 1.3.1.9, 2.3.1.86
   H(+) + NADH(2-) + trans-Oct-2-enoyl-[acp] <-> NAD(+) + octanoyl-[acyl-carrier protein]  (intracellular)
   Genes: fabI [SAMSHR1132_08580] or fabI [SAMSHR1132_p110]

33. Hexanoyl-[acyl-carrier protein]:malonyl-CoA C-acyltransferase(decarboxylating, oxoacyl- and enoyl-reducing) (MNXR1845_i), EC 1.3.1.9, 2.3.1.86
   H(+) + NADH(2-) + trans-Hex-2-enoyl-[acp] <-> Hexanoyl-[acp] + NAD(+)  (intracellular)
   Genes: fabI [SAMSHR1132_08580] or fabI [SAMSHR1132_p110]

34. hexanoyl-[acyl-carrier protein]:malonyl-[acyl-carrier-protein] C-acyltransferase (decarboxylating) (MNXR36126_i), EC 2.3.1.179, 2.3.1.180, 2.3.1.41, 2.3.1.85, 2.3.1.86
   CO(2) + 3-Oxooctanoyl-[acp] + holo-[acyl-carrier protein] <-> carboxyacetyl-[acyl-carrier protein] + Hexanoyl-[acp]  (intracellular)
   Genes: fabF [SAMSHR1132_08320]

35. Hexanoyl-[acyl-carrier protein]:oxoacyl- and enoyl-reducing and thioester-hydrolysing) (MNXR1846_i), EC 1.3.1.10, 2.3.1.85
   H(+) + trans-Hex-2-enoyl-[acp] + NADPH <-> Hexanoyl-[acp] + NADP(+)  (intracellular)
   Genes: fabI [SAMSHR1132_08580] or fabI [SAMSHR1132_p110]

36. Octanoyl-[acyl-carrier protein]:malonyl-CoA C-acyltransferase(decarboxylating, oxoacyl- and enoyl-reducing and thioester-hydrolysing) (MNXR1848_i), EC 1.3.1.10, 2.3.1.85
   H(+) + trans-Oct-2-enoyl-[acp] + NADPH <-> NADP(+) + octanoyl-[acyl-carrier protein]  (intracellular)
   Genes: fabI [SAMSHR1132_08580] or fabI [SAMSHR1132_p110]

37. Butyryl-[acyl-carrier protein]:malonyl-CoA C-acyltransferase(decarboxylating, oxoacyl- and enoyl-reducing and thioester-hydrolysing) (MNXR1844_i), EC 1.3.1.10
   H(+) + But-2-enoyl-[acyl-carrier protein] + NADPH <-> Butyryl-[acp] + NADP(+)  (intracellular)
   Genes: fabI [SAMSHR1132_08580] or fabI [SAMSHR1132_p110]

38. butyryl-[acyl-carrier protein]:malonyl-[acyl-carrier-protein] C-acyltransferase (decarboxylating) (MNXR36125_i), EC 2.3.1.179, 2.3.1.180, 2.3.1.41, 2.3.1.85, 2.3.1.86
   CO(2) + 3-Oxohexanoyl-[acp] + holo-[acyl-carrier protein] <-> carboxyacetyl-[acyl-carrier protein] + Butyryl-[acp]  (intracellular)
   Genes: fabF [SAMSHR1132_08320]

39. Butyryl-[acyl-carrier protein]:malonyl-CoA C-acyltransferase(decarboxylating, oxoacyl- and enoyl-reducing) (MNXR1843_i), EC 1.3.1.9, 2.3.1.86
   H(+) + NADH(2-) + But-2-enoyl-[acyl-carrier protein] <-> Butyryl-[acp] + NAD(+)  (intracellular)
   Genes: fabI [SAMSHR1132_08580] or fabI [SAMSHR1132_p110]

40. Octanoyl-[acyl-carrier protein]:malonyl-[acyl-carrier-protein] C-acyltransferase (decarboxylating) (MNXR36127_i), EC 2.3.1.179, 2.3.1.180, 2.3.1.41, 2.3.1.85, 2.3.1.86
   CO(2) + 3-Oxodecanoyl-[acp] + holo-[acyl-carrier protein] <-> carboxyacetyl-[acyl-carrier protein] + octanoyl-[acyl-carrier protein]  (intracellular)
   Genes: fabF [SAMSHR1132_08320]

41. Malonyl-CoA:[acyl-carrier-protein] S-malonyltransferase (MNXR35619_i), EC 2.3.1.0, 2.3.1.39, 2.3.1.85, 2.3.1.86
   CoA + carboxyacetyl-[acyl-carrier protein] <-> malonyl-CoA(5-) + holo-[acyl-carrier protein]  (intracellular)
   Genes: fabD [SAMSHR1132_10710]

42. Acetyl-CoA:carbon-dioxide ligase (ADP-forming) (MNXR358_i), EC 6.4.1.2
   H(+) + malonyl-CoA(5-) + ADP + phosphate <-> acetyl-CoA(4-) + ATP + bicarbonate  (intracellular)
   Genes: accC [SAMSHR1132_13670] or accB [SAMSHR1132_13680] or SAMSHR1132_RS07550 [SAMSHR1132_14430] or SAMSHR1132_RS07555 [SAMSHR1132_14440] or SAMSHR1132_RS08095 [SAMSHR1132_15500] or accD [SAMSHR1132_15510]

43. Palmitate:CoA ligase (AMP-forming) (MNXR2003_i), EC 6.2.1.12, 6.2.1.3
   diphosphate(3-) + AMP + palmitoyl-CoA <-> palmitate + CoA + ATP  (intracellular)
   Genes: fadD [SAMSHR1132_01990]